One subsystem of EMBL GEMs Pseudopropionibacterium propionicum F0230a, a genome-scale metabolic model of Pseudopropionibacterium propionicum F0230a: 6 reactions and 1 gene.
The model file names no subsystems; reactions are grouped by the subsystem or pathway that their identifiers have in BiGG, VMH, KEGG or MetaCyc, so a group may be only a fragment of its pathway.

- (R)-3-Hydroxydodecanoyl-[acyl-carrier protein] + CoA <-> Acyl carrier protein + (R)-3-Hydroxydodecanoyl-CoA in the cytosol. 3 Hydroxyacyl ACPCoA Transacylase, no gene assigned.
- (R)-3-Hydroxytetradecanoyl-[acyl-carrier protein] + CoA <-> Acyl carrier protein + (R)-3-hydroxytetradecanoyl-coa in the cytosol. 3 Hydroxyacyl ACPCoA Transacylase, no gene assigned.
- (R)-3-Hydroxyoctanoyl-[acyl-carrier protein] + CoA <-> Acyl carrier protein + (R)-Hydroxyoctanoyl-CoA in the cytosol. 3 Hydroxyacyl ACPCoA Transacylase, no gene assigned.
- 3-Oxooctanoyl-CoA + H+ + NADPH <-> NADP+ + (R)-Hydroxyoctanoyl-CoA in the cytosol. 3R  3 Hydroxyacyl CoANADP oxidoreductase (EC 1.1.1.36), encoded by WP_014846757.1.
- 3-Oxotetradecanoyl-CoA + H+ + NADPH <-> NADP+ + (R)-3-hydroxytetradecanoyl-coa in the cytosol. 3R  3 Hydroxyacyl CoANADP oxidoreductase (EC 1.1.1.36), encoded by WP_014846757.1.
- 3-Oxododecanoyl-CoA + H+ + NADPH <-> NADP+ + (R)-3-Hydroxydodecanoyl-CoA in the cytosol. R  Hydroxyacyl CoANADP oxidoreductase, encoded by WP_014846757.1.

Subsystem: PHAs Metabolism